Cardiolipin Biosynthesis CL(14:0/i-15:0/i-15:0/i-18:0) (SMP0203475)

Organism: Homo sapiens
Category: Metabolite Pathway / Metabolic

Description:
Cardiolipin (CL) is an important component of the inner mitochondrial membrane where it constitutes about 20% of the total lipid composition. It is essential for the optimal function of numerous enzymes that are involved in mitochondrial energy metabolism (Wikipedia). Cardiolipin biosynthesis occurs mainly in the mitochondria, but there also exists an alternative synthesis route for CDP-diacylglycerol that takes place in the endoplasmic reticulum. This second route may supplement this pathway. All membrane-localized enzymes are coloured dark green in the image. First, dihydroxyacetone phosphate (or glycerone phosphate) from glycolysis is used by the cytosolic enzyme glycerol-3-phosphate dehydrogenase [NAD(+)] to synthesize sn-glycerol 3-phosphate. Second, the mitochondrial outer membrane enzyme glycerol-3-phosphate acyltransferase esterifies an acyl-group to the sn-1 position of sn-glycerol 3-phosphate to form 1-acyl-sn-glycerol 3-phosphate (lysophosphatidic acid or LPA). Third, the enzyme 1-acyl-sn-glycerol-3-phosphate acyltransferase converts LPA into phosphatidic acid (PA or 1,2-diacyl-sn-glycerol 3-phosphate) by esterifying an acyl-group to the sn-2 position of the glycerol backbone. PA is then transferred to the inner mitochondrial membrane to continue cardiolipin synthesis. Fourth, magnesium-dependent phosphatidate cytidylyltransferase catalyzes the conversion of PA into CDP-diacylglycerol. Fifth, CDP-diacylglycerol--glycerol-3-phosphate 3-phosphatidyltransferase synthesizes phosphatidylglycerophosphate (PGP). Sixth, phosphatidylglycerophosphatase and protein-tyrosine phosphatase dephosphorylates PGP to form phosphatidylglycerol (PG). Last, cardiolipin synthase catalyzes the synthesis of cardiolipin by transferring a phosphatidyl group from a second CDP-diacylglycerol to PG. It requires a divalent metal cation cofactor.

Reactions among these elements:
1. Dihydroxyacetone phosphate + NADH => Glycerol 3-phosphate + NAD; enzyme: Glycerol-3-phosphate dehydrogenase [NAD(+)], cytoplasmic (GPD1)
2. Tetradecanoyl-CoA  + Glycerol 3-phosphate => Coenzyme A + LysoPA(14:0/0:0); enzyme: Glycerol-3-phosphate acyltransferase (GPAM), glycerol-3-phosphate acyltransferase

Proteins:
Glycerol-3-phosphate dehydrogenase [NAD(+)], cytoplasmic (GPD1, P21695); 1-Acyl-sn-glycerol-3-phosphate acyltransferase epsilon (AGPAT5, Q9NUQ2); Phosphatidate cytidylyltransferase 2 (CDS2, O95674); CDP-diacylglycerol--glycerol-3-phosphate 3-phosphatidyltransferase, mitochondrial (PGS1, Q32NB8); Phosphatidylglycerophosphatase and protein-tyrosine phosphatase 1 (PTPMT1, Q8WUK0); Cardiolipin synthase (CRLS1, Q9UJA2); Glycerol-3-phosphate acyltransferase

Genes in the diagram:
GPAM

Metabolites:
CDP-DG(i-15:0/i-18:0); Coenzyme A; Cytidine monophosphate; Cytidine triphosphate; Dihydroxyacetone phosphate; Glycerol 3-phosphate; Hydrogen Ion; Isopentadecanoyl-CoA; LysoPA(14:0/0:0); NAD; NADH; PA(14:0/i-15:0); PG(16:0/16:0); Phosphate; Pyrophosphate; Tetradecanoyl-CoA ; Water

References:
PMID 16678169, PMID 21173190, PMID 22409430, PMID 18238778, PMID 24549054, PMID 7772607, PMID 14702039, PMID 17974005